Fructose and mannose metabolism in Campylobacter jejuni subsp. jejuni NCTC 11168 = ATCC 700819
Subsystem of iAM388 (Fxe/biomodels), a genome-scale metabolic model of Campylobacter jejuni subsp. jejuni NCTC 11168 = ATCC 700819. It holds 3 reactions and 2 genes.
The model file names no subsystems; reactions are grouped by the subsystem or pathway that their identifiers have in BiGG, VMH, KEGG or MetaCyc, so a group may be only a fragment of its pathway.

1. GDP-L-fucose synthase (GFUCS), EC 1.1.1.271
   GDP-4-dehydro-6-deoxy-D-mannose + H+ + NADPH => GDP-L-fucose + NADP+
   Genes: fcl

2. Mannose-1-phosphate guanylyltransferase (GDP) (MAN1PT2r)
   GDP + H+ + D-Mannose 1-phosphate <=> GDP-D-mannose + Phosphate

3. D-Fructose 1-phosphate D-glyceraldehyde-3-phosphate-lyase (FBA2), EC 4.1.2.13
   D-Fructose 1-phosphate <=> Dihydroxyacetone phosphate + D-Glyceraldehyde
   Genes: fba